Cardiolipin Biosynthesis CL(14:0/14:0/14:1(9Z)/26:1(9Z)) (SMP0007264, PW008122)

Organism: Saccharomyces cerevisiae
Category: Metabolic

Summary:
The biosynthesis of cardiolipin (CL) begins in the endoplasmic reticulum. Glycerone phosphate interacts with an NADPH resulting in the release of NADP and glycerol 3-phosphate. Glycerol 3-phosphate reacts with glycerol-3-phosphate O-acyltransferase resulting in the release of 1-acyl-sn-glycerol 3-phosphate (lysophosphatidic acid or LysoPA). The resulting compound reacts with an acyl-CoA via lysophosphatidate acyltransferase, resulting in the release of a phosphatidic acid (PA or 1,2-diacyl-sn-glycerol 3-phosphate). Phosphatidic acid is transported to the mitochondrial outer membrane. Once in, it gets transported into the mitochondrial inner membrane. The phosphatidic acid reacts with cytidine triphosphate through a phosphatidate cytidyltransferase resulting in the release of a CDP-diacylglycerol (CDP-DG). The resulting compound reacts with a glycerol 3-phosphate through a CDP-diacylglycerol-glycerol-3-phosphate 3-phosphatidyltransferase resulting in the release of cytidine monophosphate and phosphatidylglycerophosphate (PGP). PGP reacts with phosphatidylglycerophosphatase GEP4 resulting in the release of phosphatidylglycerol (PG). PG reacts with a CDP-DG through a cardiolipin synthase resulting in the release of CL and cytidine monophosphate. Cardiolipin remodelling begins with the removal of an acyl chain to form 1-monolysocardiolipin (1-MLCL) via the lipase Cld1p. This is followed by the enzyme Taz1p transferring an acyl chain from a phospholipid (e.g. phosphatidylcholine) to reform cardiolipin.

Reactions:
1. Hydrogen Ion + Glycerone phosphate + NADPH => NADP + Glycerol 3-phosphate
2. (2E)-Hexadecenoyl-CoA + Glycerol 3-phosphate => Coenzyme A + 1-palmitoylglycerol 3-phosphate; catalyst: Glycerol-3-phosphate O-acyltransferase (GPT2, SCT1)
3. Palmityl-CoA + 1-palmitoylglycerol 3-phosphate => Coenzyme A + PA(14:0/14:0); catalyst: oleoyl-CoA: lysophosphatidate acyltransferase (LOA1, ALE1, TGL4, SLC1, TGL5)
4. Transport: PA(14:0/14:0) [Mitochondrial Outer Membrane] => PA(14:0/14:0) [Inner Membrane]; transporter: Ups1/Mdm35p heterodimer (UPS1, MDM35)
5. Transport: PA(14:0/14:0) [Endoplasmic Reticulum] => PA(14:0/14:0) [Mitochondrial Outer Membrane]; transporter: ERMES COMPLEX (MMM1, MDM12, MDM10, MDM34)
6. PA(14:0/14:0) + Cytidine triphosphate + Hydrogen Ion => CDP-DG(14:0/14:0) + Pyrophosphate; catalyst: Phosphatidate cytidylyltransferase (CDS1, TAM41); EC 2.7.7.41
7. CDP-DG(14:0/14:0) + Glycerol 3-phosphate => Cytidine monophosphate + Hydrogen Ion + PGP(14:0/14:0); catalyst: CDP-diacylglycerol--glycerol-3-phosphate 3-phosphatidyltransferase (PGS1); EC 2.7.8.5
8. Water + PGP(14:0/14:0) => PG(14:0/14:0) + Phosphate; catalyst: Phosphatidylglycerophosphatase GEP4, mitochondrial (GEP4); EC 3.1.3.27
9. CDP-DG(14:1(9Z)/26:1(9Z)) + PG(14:0/14:0) => Cytidine monophosphate + Hydrogen Ion + CL(14:0/14:0/14:1(9Z)/26:1(9Z)); catalyst: Cardiolipin synthase (CMP-forming) (CRD1); EC 2.7.8.41
10. CL(14:0/14:0/14:1(9Z)/26:1(9Z)) => CL(14:0/14:0/14:1(9Z)/26:1(9Z)) (the change is not specified)
11. CL(14:0/14:0/14:1(9Z)/26:1(9Z)) => 1-MLCL(0:0/14:0/14:0/14:1(9Z)); catalyst: lipase Cldp1 (CENPK1137D_3078)
12. 1-MLCL(0:0/14:0/14:0/14:1(9Z)) => 2-MLCL(14:0/14:0/14:1(9Z)/0:0)
13. 2-MLCL(14:0/14:0/14:1(9Z)/0:0) => 2-MLCL(14:0/14:0/14:1(9Z)/0:0) (the change is not specified)
14. 2-MLCL(14:0/14:0/14:1(9Z)/0:0) => CL(14:0/14:0/14:1(9Z)/26:1(9Z)); catalyst: transacylase Taz1p (CENPK1137D_1833)

Proteins:
Glycerol-3-phosphate O-acyltransferase 2 (GPT2, P36148); Glycerol-3-phosphate O-acyltransferase 1 (SCT1, P32784); acyl-CoA:lyso-phospholipid acyltransferase (ALE1, Q08548); Probable 1-acyl-sn-glycerol-3-phosphate acyltransferase (SLC1, P33333); Lipase 4 (TGL4, P36165); Lysophosphatidic acid:oleoyl-CoA acyltransferase 1 (LOA1, Q06508); Lipase 5 (TGL5, Q12043); CDP-diacylglycerol--glycerol-3-phosphate 3-phosphatidyltransferase (PGS1, P25578); Phosphatidate cytidylyltransferase, mitochondrial (TAM41, P53230); Phosphatidylglycerophosphatase GEP4, mitochondrial (GEP4, P38812); Protein UPS1, mitochondrial (UPS1, Q05776); Mitochondrial distribution and morphology protein 34 (MDM34, P53083); Phosphatidate cytidylyltransferase (CDS1, P38221); Mitochondrial distribution and morphology protein 35 (MDM35, O60200); Maintenance of mitochondrial morphology protein 1 (MMM1, P41800); Mitochondrial distribution and morphology protein 10 (MDM10, P18409); Mitochondrial distribution and morphology protein 12 (MDM12, Q92328); Cardiolipin synthase (CMP-forming) (CRD1, Q07560); lipase Cldp1 (CENPK1137D_3078, N1P9W4); transacylase Taz1p (CENPK1137D_1833, N1NWI7)

Metabolites:
(2E)-Hexadecenoyl-CoA; 1-MLCL(0:0/14:0/14:0/14:1(9Z)); 1-palmitoylglycerol 3-phosphate; 2-MLCL(14:0/14:0/14:1(9Z)/0:0); CDP-DG(14:0/14:0); CDP-DG(14:1(9Z)/26:1(9Z)); CL(14:0/14:0/14:1(9Z)/26:1(9Z)); Coenzyme A; Cytidine monophosphate; Cytidine triphosphate; Glycerol 3-phosphate; Glycerone phosphate; Hydrogen Ion; NADP; NADPH; PA(14:0/14:0); PG(14:0/14:0); PGP(14:0/14:0); Palmityl-CoA; Phosphate; Pyrophosphate; Water